Lysine biosynthesis in Paenibacillus mucilaginosus (strain KNP414)
Subsystem of Path2Models BMID000000141518, a genome-scale metabolic model of Paenibacillus mucilaginosus (strain KNP414). It holds 19 reactions and 34 genes.
The model assigns no subsystems; reactions are grouped by the KEGG pathway of their KEGG reaction, so a group may be only a fragment of its pathway. Arrows are two-way because the pipeline did not curate directions.

reaction | equation | compartment | EC | gene rule | PMID
MNXR861_i: ATP:L-aspartate 4-phosphotransferase | ATP + L-aspartate(1-) <-> 4-phosphonato-L-aspartic acid(2-) + ADP | intracellular | 2.7.2.4 | KNP414_02658 or KNP414_05757 | -
MNXR832_i: L-Aspartate-4-semialdehyde:NADP+ oxidoreductase (phosphorylating) | H(+) + 4-phosphonato-L-aspartic acid(2-) + NADPH <-> L-aspartate 4-semialdehyde + NADP(+) + phosphate | intracellular | 1.2.1.11 | KNP414_05758 or KNP414_06141 or MetaCyc_GJD1_6141_MONOMER | -
MNXR3044_i: L-Homoserine:NAD+ oxidoreductase | H(+) + NADH(2-) + L-aspartate 4-semialdehyde <-> L-homoserine zwitterion + NAD(+) | intracellular | 1.1.1.3 | KNP414_06428 | -
MNXR3045_i: L-homoserine:NADP+ oxidoreductase | H(+) + L-aspartate 4-semialdehyde + NADPH <-> L-homoserine zwitterion + NADP(+) | intracellular | 1.1.1.3 | KNP414_06428 | -
MNXR1556_i: 2,3,4,5-Tetrahydrodipicolinate:NADP+ oxidoreductase | H(+) + NADPH + (S)-2,3-dihydrodipicolinate <-> (S)-2,3,4,5-tetrahydrodipicolinate(2-) + NADP(+) | intracellular | 1.3.1.26 | KNP414_02816 | -
MNXR33992_i: LL-2,6-diaminoheptanedioate:2-oxoglutarate aminotransferase | H(+) + H2O + (S)-2,3,4,5-tetrahydrodipicolinate(2-) + L-glutamate <-> 2-oxoglutarate + (2S,6S)-2,6-diaminopimelic acid dizwitterion | intracellular | 2.6.1.83 | KNP414_06783 | -
MNXR6536_i: N6-Acetyl-LL-2,6-diaminoheptanedioate amidohydrolase | acetate + (2S,6S)-2,6-diaminopimelic acid dizwitterion <-> N-acetyl-LL-2,6-diaminopimelate(1-) + H2O | intracellular | 3.5.1.47 | KNP414_04041 | -
MNXR36038_i: R04467 | (S)-2-acetamido-6-oxopimelate(2-) + L-glutamate <-> N-acetyl-LL-2,6-diaminopimelate(1-) + 2-oxoglutarate | intracellular | 2.6.1.- | KNP414_04042 | -
MNXR30562_i: L-2-aminoadipate:2-oxoglutarate aminotransferase | 2-oxoglutarate + L-2-aminoadipate <-> 2-oxoadipate(2-) + L-glutamate | intracellular | 2.6.1.39 | KNP414_00747 | -
MNXR4792_i: N-Succinyl-LL-2,6-diaminoheptanedioate amidohydrolase | succinate(2-) + (2S,6S)-2,6-diaminopimelic acid dizwitterion <-> N-(3-carboxylatopropionyl)-LL-2,6-diaminopimelate(2-) + H2O | intracellular | 3.5.1.18 | KNP414_04321 | -
MNXR1432_i: LL-2,6-Diaminoheptanedioate 2-epimerase | (2S,6S)-2,6-diaminopimelic acid dizwitterion <-> meso-2,6-diaminopimelic acid dizwitterion | intracellular | 5.1.1.7 | KNP414_05917 | -
MNXR1430_i: meso-2,6-diaminoheptanedioate carboxy-lyase (L-lysine-forming) | H(+) + meso-2,6-diaminopimelic acid dizwitterion <-> CO(2) + L-lysinium(1+) | intracellular | 4.1.1.20 | KNP414_02722 or KNP414_05076 or MetaCyc_GJD1_5076_MONOMER | -
MNXR5186_i: UDP-N-acetylmuramoyl-L-alanyl-D-glutamate:(L)-meso-2,6-diaminoheptanedioate gamma-ligase (ADP-forming) | H(+) + UDP-N-acetylmuramoyl-L-alanyl-D-gamma-glutamyl-meso-2,6-diaminoheptanedioate(4-) + ADP + phosphate <-> ATP + meso-2,6-diaminopimelic acid dizwitterion + UDP-N-acetylmuramoyl-L-alanyl-D-glutamate(4-) | intracellular | 6.3.2.13 | KNP414_04069 or MetaCyc_GJD1_4069_MONOMER | -
MNXR15595_i: 2,3,4,5-Tetrahydrodipicolinate:NAD+ oxidoreductase | H(+) + NADH(2-) + (S)-2,3-dihydrodipicolinate <-> (S)-2,3,4,5-tetrahydrodipicolinate(2-) + NAD(+) | intracellular | 1.3.1.26 | KNP414_02816 | -
MNXR7835_i: Acetyl-CoA:L-2,3,4,5-tetrahydrodipicolinate N2-acetyltransferase | H2O + acetyl-CoA(4-) + (S)-2,3,4,5-tetrahydrodipicolinate(2-) <-> CoA + (S)-2-acetamido-6-oxopimelate(2-) | intracellular | 2.3.1.89 | KNP414_04040 | -
MNXR61396_i: L-aspartate-4-semialdehyde hydro-lyase [adding pyruvate and cyclizing; (2S,4S)-4-hydroxy-2,3,4,5-tetrahydrodipicolinate-forming] | pyruvate + L-aspartate 4-semialdehyde <-> H(+) + H2O + (4S)-4-hydroxy-2,3,4,5-tetrahydro-(2S)-dipicolinate | intracellular | 4.3.3.-, 4.3.3.7 | KNP414_04704 or KNP414_04754 or KNP414_04863 or KNP414_04896 or KNP414_05756 or KNP414_06296 or MetaCyc_GJD1_4704_MONOMER or MetaCyc_GJD1_4754_MONOMER or MetaCyc_GJD1_4863_MONOMER or MetaCyc_GJD1_4896_MONOMER or MetaCyc_GJD1_6296_MONOMER | -
MNXR19005_i: LysW:L-2-aminoadipate ligase (ADP-forming) | alpha-Aminoadipate carrier protein LysW + L-2-aminoadipate + ATP <-> LysW-gamma-L-alpha-aminoadipate + ADP + phosphate | intracellular | 6.3.2.- | KNP414_04939 | -
MNXR5251_i: UDP-N-acetylmuramoyl-L-alanyl-D-glutamyl-meso-2,6-diaminoheptanedioate:D-alanyl-D-alanine ligase(ADP-forming) | H(+) + UDP-N-acetylmuramoyl-L-alanyl-D-glutamyl-6-carboxy-L-lysyl-D-alanyl-D-alanine + ADP + phosphate <-> UDP-N-acetylmuramoyl-L-alanyl-D-gamma-glutamyl-meso-2,6-diaminoheptanedioate(4-) + ATP + D-alanyl-D-alanine | intracellular | 6.3.2.10, 6.3.2.15 | KNP414_04068 or MetaCyc_GJD1_4068_MONOMER | -
MNXR3441_i: 2-Hydroxybutane-1,2,4-tricarboxylate hydro-lyase | H2O + but-1-ene-1,2,4-tricarboxylate <-> (2R)-homocitrate | intracellular | 4.2.1.114, 4.2.1.36, 4.2.1.79 | KNP414_00546 | -

Genes: KNP414_02658, KNP414_05757, KNP414_05758, KNP414_06141, MetaCyc_GJD1_6141_MONOMER, KNP414_06428, KNP414_06783, KNP414_04939, KNP414_04068, MetaCyc_GJD1_4068_MONOMER, KNP414_04704, KNP414_04754, KNP414_04863, KNP414_04896, KNP414_05756, KNP414_06296, MetaCyc_GJD1_4704_MONOMER, MetaCyc_GJD1_4754_MONOMER, MetaCyc_GJD1_4863_MONOMER, MetaCyc_GJD1_4896_MONOMER, MetaCyc_GJD1_6296_MONOMER, KNP414_02816, KNP414_04040, KNP414_04042, KNP414_04041, KNP414_04321, KNP414_05917, KNP414_02722, KNP414_05076, MetaCyc_GJD1_5076_MONOMER, KNP414_00747, KNP414_04069, MetaCyc_GJD1_4069_MONOMER, KNP414_00546